Transport, Inner Membrane in an organism or community that the file does not name (part 3 of 3)
Subsystem of P2_D4 (Mvgnu/glyclact), a genome-scale metabolic model of an organism or community that the file does not name. It holds 390 reactions and 338 genes.
The model file names no subsystems; reactions are grouped by the subsystem or pathway that their identifiers have in BiGG, VMH, KEGG or MetaCyc, so a group may be only a fragment of its pathway.

255. Phosphatidylglycerophosphate transport via ABC system (n-C18:0, periplasm) (PGP180abcpp)
   ATP [cytosol] + H2O [cytosol] + Phosphatidylglycerophosphate (dioctadecanoyl, n-C18:0) [cytosol] => ADP [cytosol] + H+ [cytosol] + Phosphatidylglycerophosphate (dioctadecanoyl, n-C18:0) [periplasm] + Phosphate [cytosol]
   Genes: EOLJMFIJ_00702 or EOLJMFIJ_01784

256. Phosphatidylglycerophosphate transport via ABC system (n-C18:1, periplasm) (PGP181abcpp)
   ATP [cytosol] + H2O [cytosol] + Phosphatidylglycerophosphate (dioctadec-11-enoyl, n-C18:1) [cytosol] => ADP [cytosol] + H+ [cytosol] + Phosphatidylglycerophosphate (dioctadec-11-enoyl, n-C18:1) [periplasm] + Phosphate [cytosol]
   Genes: EOLJMFIJ_00702 or EOLJMFIJ_01784

257. Protoheme transport via ABC system  periplasm to cytosol (PHEME2abcpp)
   ATP [cytosol] + H2O [cytosol] + Protoheme [periplasm] => ADP [cytosol] + H+ [cytosol] + Protoheme [cytosol] + Phosphate [cytosol]
   Genes: EOLJMFIJ_00961 and EOLJMFIJ_00962 and EOLJMFIJ_00963

258. Pantothenate sodium symporter (periplasm) (PNTOt4pp)
   Sodium [periplasm] + (R)-Pantothenate [periplasm] => Sodium [cytosol] + (R)-Pantothenate [cytosol]
   Genes: EOLJMFIJ_00017

259. Propanal transport via channel (periplasm) (PPALtpp)
   Propanal [cytosol] <=> Propanal [periplasm]

260. Na+/Propionate symporter (periplasm) (PPAt4pp)
   Sodium [periplasm] + Propionate (n-C3:0) [periplasm] => Sodium [cytosol] + Propionate (n-C3:0) [cytosol]
   Genes: EOLJMFIJ_00835

261. 3-phenylpropionate transport via proton symport, reversible (periplasm) (PPPNt2rpp)
   H+ [periplasm] + Phenylpropanoate [periplasm] => H+ [cytosol] + Phenylpropanoate [cytosol]
   Genes: EOLJMFIJ_03893

262. Pyrrolo quinoline quinone transport inner membrane (PQQH2tpp)
   Reduced pyrroloquinoline-quinone [cytosol] <=> Reduced pyrroloquinoline-quinone [periplasm]

263. Pyrrolo quinoline quinone transport inner membrane (PQQtpp)
   Pyrroloquinoline-quinone [cytosol] <=> Pyrroloquinoline-quinone [periplasm]

264. L-Prolinylglycine (Pro-Gly) transport via ABC system (periplasm) (PROGLYabcpp)
   ATP [cytosol] + H2O [cytosol] + L-Prolinylglycine [periplasm] => ADP [cytosol] + H+ [cytosol] + Phosphate [cytosol] + L-Prolinylglycine [cytosol]
   Genes: (EOLJMFIJ_01646 and EOLJMFIJ_01647 and EOLJMFIJ_01649 and EOLJMFIJ_01650) or (EOLJMFIJ_02472 and EOLJMFIJ_02473 and EOLJMFIJ_02474 and EOLJMFIJ_02476) or (EOLJMFIJ_01646 and EOLJMFIJ_01647 and EOLJMFIJ_01649 and EOLJMFIJ_01650 and EOLJMFIJ_01780) or (EOLJMFIJ_02472 and EOLJMFIJ_02473 and EOLJMFIJ_02474 and EOLJMFIJ_02475 and EOLJMFIJ_02476)

265. L-proline transport via ABC system (periplasm) (PROabcpp)
   ATP [cytosol] + H2O [cytosol] + L-Proline [periplasm] => ADP [cytosol] + H+ [cytosol] + Phosphate [cytosol] + L-Proline [cytosol]
   Genes: (EOLJMFIJ_04239 and EOLJMFIJ_04240) or (EOLJMFIJ_01117 and EOLJMFIJ_01118 and EOLJMFIJ_01119) or (EOLJMFIJ_01117 and EOLJMFIJ_01119 and EOLJMFIJ_01120) or (EOLJMFIJ_04239 and EOLJMFIJ_04240 and EOLJMFIJ_04241) or (EOLJMFIJ_00003 and EOLJMFIJ_00004 and EOLJMFIJ_00005 and EOLJMFIJ_00006)

266. L-proline reversible transport via proton symport (periplasm) (PROt2rpp)
   H+ [periplasm] + L-Proline [periplasm] => H+ [cytosol] + L-Proline [cytosol]
   Genes: EOLJMFIJ_01731 or EOLJMFIJ_02756 or EOLJMFIJ_04358

267. Na+/Proline-L symporter (periplasm) (PROt4pp)
   Sodium [periplasm] + L-Proline [periplasm] => Sodium [cytosol] + L-Proline [cytosol]
   Genes: EOLJMFIJ_00835

268. Pseudouridine transport via permease (PSURItpp)
   Pseudouridine [periplasm] => Pseudouridine [cytosol]

269. Putrescine transport via ABC system (periplasm) (PTRCabcpp), EC 3.6.3.31
   ATP [cytosol] + H2O [cytosol] + Putrescine [periplasm] => ADP [cytosol] + H+ [cytosol] + Phosphate [cytosol] + Putrescine [cytosol]
   Genes: EOLJMFIJ_00413 or (EOLJMFIJ_00624 and EOLJMFIJ_00626) or (EOLJMFIJ_02951 and EOLJMFIJ_02952) or (EOLJMFIJ_02951 and EOLJMFIJ_02952 and EOLJMFIJ_02954) or (EOLJMFIJ_00623 and EOLJMFIJ_00624 and EOLJMFIJ_00625 and EOLJMFIJ_00626) or (EOLJMFIJ_02951 and EOLJMFIJ_02952 and EOLJMFIJ_02953 and EOLJMFIJ_02954) or (EOLJMFIJ_04028 and EOLJMFIJ_04029 and EOLJMFIJ_04030 and EOLJMFIJ_04031)

270. Putrescine/ornithine antiporter (periplasm) (PTRCORNt7pp)
   Ornithine [cytosol] + Putrescine [periplasm] <=> Ornithine [periplasm] + Putrescine [cytosol]
   Genes: EOLJMFIJ_03343

271. Arginine/ornithine antiporter (periplasm) (ARGORNt7pp)
   L-Arginine [periplasm] + Ornithine [cytosol] <=> L-Arginine [cytosol] + Ornithine [periplasm]
   Genes: EOLJMFIJ_01079

272. L-arginine transport out via proton antiport (cytoplasm to periplasm) (ARGt3pp)
   L-Arginine [cytosol] + H+ [periplasm] => L-Arginine [periplasm] + H+ [cytosol]
   Genes: EOLJMFIJ_00368

273. L-arginine transport via ABC system (periplasm) (ARGabcpp), EC 3.6.3.21
   L-Arginine [periplasm] + ATP [cytosol] + H2O [cytosol] => ADP [cytosol] + L-Arginine [cytosol] + H+ [cytosol] + Phosphate [cytosol]
   Genes: EOLJMFIJ_00635 or EOLJMFIJ_02978 or (EOLJMFIJ_00800 and EOLJMFIJ_03124) or (EOLJMFIJ_00801 and EOLJMFIJ_00802) or (EOLJMFIJ_00003 and EOLJMFIJ_00004 and EOLJMFIJ_00005 and EOLJMFIJ_00006) or (EOLJMFIJ_01286 and EOLJMFIJ_01288 and EOLJMFIJ_01289 and EOLJMFIJ_01290) or (EOLJMFIJ_00631 and EOLJMFIJ_00632 and EOLJMFIJ_00633 and EOLJMFIJ_00634 and EOLJMFIJ_00635)

274. Ornithine transport via ABC system (periplasm) (ORNabcpp), EC 3.6.3.21
   ATP [cytosol] + H2O [cytosol] + Ornithine [periplasm] => ADP [cytosol] + H+ [cytosol] + Ornithine [cytosol] + Phosphate [cytosol]
   Genes: EOLJMFIJ_00802 or EOLJMFIJ_02978 or (EOLJMFIJ_00800 and EOLJMFIJ_03124) or (EOLJMFIJ_01286 and EOLJMFIJ_01288 and EOLJMFIJ_01289 and EOLJMFIJ_01290)

275. Putrescine transport in via proton symport (PTRCt2pp)
   H+ [periplasm] + Putrescine [periplasm] => H+ [cytosol] + Putrescine [cytosol]
   Genes: EOLJMFIJ_01545 or EOLJMFIJ_03343

276. Pyridoxamine import (PYDAMtpp)
   Pyridoxamine [periplasm] => Pyridoxamine [cytosol]

277. Pyridoxine import (PYDXNtpp)
   Pyridoxine [periplasm] => Pyridoxine [cytosol]

278. Pyridoxal import (PYDXtpp)
   Pyridoxal [periplasm] => Pyridoxal [cytosol]

279. Pyruvate reversible transport via proton symport (periplasm) (PYRt2rpp)
   H+ [periplasm] + Pyruvate [periplasm] => H+ [cytosol] + Pyruvate [cytosol]

280. P methyltoluene passive diffusion (P_XYLtpp)
   P-methyltoluene [periplasm] => P-methyltoluene [cytosol]

281. Quinate transport (periplasm) (QUIN2tpp)
   Quinate [periplasm] <=> Quinate [cytosol]

282. Quinateproton symport transport (QUINtpp)
   H+ [periplasm] + Quinate [periplasm] => H+ [cytosol] + Quinate [cytosol]
   Genes: EOLJMFIJ_01147

283. R 3 Hydroxy acid transport diffusion C121d6   periplasm (RHA121d6tpp)
   3 Hydroxydodecanoic 6 en acid [periplasm] <=> 3 Hydroxydodecanoic 6 en acid [cytosol]

284. D-ribose transport via ABC system (periplasm) (RIBabcpp), EC 3.6.3.17
   ATP [cytosol] + H2O [cytosol] + D-Ribose [periplasm] => ADP [cytosol] + H+ [cytosol] + Phosphate [cytosol] + D-Ribose [cytosol]
   Genes: EOLJMFIJ_03264 or (EOLJMFIJ_00477 and EOLJMFIJ_04386) or (EOLJMFIJ_00813 and EOLJMFIJ_02080) or (EOLJMFIJ_03265 and EOLJMFIJ_04329) or (EOLJMFIJ_03730 and EOLJMFIJ_03731) or (EOLJMFIJ_03729 and EOLJMFIJ_03730 and EOLJMFIJ_03732) or (EOLJMFIJ_04333 and EOLJMFIJ_04334 and EOLJMFIJ_04335) or (EOLJMFIJ_02698 and EOLJMFIJ_02699 and EOLJMFIJ_02700 and EOLJMFIJ_02701) or (EOLJMFIJ_03729 and EOLJMFIJ_03730 and EOLJMFIJ_03731 and EOLJMFIJ_03732)

285. L-rhamnose transport via proton symport (periplasm) (RMNtpp)
   H+ [periplasm] + L-Rhamnose [periplasm] => H+ [cytosol] + L-Rhamnose [cytosol]
   Genes: EOLJMFIJ_04518

286. Salmochelin S4 transport via ABC system periplasm (SALCHS4abcpp)
   ATP [cytosol] + H2O [cytosol] + Salmochelin-S4 [cytosol] => ADP [cytosol] + H+ [cytosol] + Phosphate [cytosol] + Salmochelin-S4 [periplasm]
   Genes: EOLJMFIJ_03154

287. Shikimate transport in via proton symport (periplasm) (SKMt2pp)
   H+ [periplasm] + Shikimate [periplasm] => H+ [cytosol] + Shikimate [cytosol]
   Genes: EOLJMFIJ_01147 or EOLJMFIJ_01935

288. Sulfite transport via ABC system (periplasm) (SO3abcpp)
   ATP [cytosol] + H2O [cytosol] + Sulfite [periplasm] => ADP [cytosol] + H+ [cytosol] + Phosphate [cytosol] + Sulfite [cytosol]
   Genes: EOLJMFIJ_00906 or EOLJMFIJ_01128

289. Sulfate transport via sodium symport (SO4t4pp_1)
   Sodium [periplasm] + Sulfate [periplasm] => Sodium [cytosol] + Sulfate [cytosol]
   Genes: EOLJMFIJ_01309

290. Sulfoacetate transport via ABC system (periplasm) (SULFACabcpp)
   ATP [cytosol] + H2O [cytosol] + Sulfoacetate [periplasm] => ADP [cytosol] + H+ [cytosol] + Phosphate [cytosol] + Sulfoacetate [cytosol]
   Genes: EOLJMFIJ_00724 or EOLJMFIJ_01127 or EOLJMFIJ_01128 or (EOLJMFIJ_00721 and EOLJMFIJ_00724) or (EOLJMFIJ_00722 and EOLJMFIJ_00724) or (EOLJMFIJ_00721 and EOLJMFIJ_00722 and EOLJMFIJ_00724)

291. D-tartrate transport via proton symport (3 H) (periplasm) (TARTt2_3pp)
   3 H+ [periplasm] + D-tartrate [periplasm] => 3 H+ [cytosol] + D-tartrate [cytosol]
   Genes: EOLJMFIJ_02098

292. Taurine transport via ABC system (periplasm) (TAURabcpp), EC 3.6.3.36
   ATP [cytosol] + H2O [cytosol] + Taurine [periplasm] => ADP [cytosol] + H+ [cytosol] + Phosphate [cytosol] + Taurine [cytosol]
   Genes: EOLJMFIJ_01127 or EOLJMFIJ_01128 or (EOLJMFIJ_01697 and EOLJMFIJ_01698 and EOLJMFIJ_01699)

293. Thiocyanate transport via diffusion  periplasm to periplasm (TCYNTtpp)
   Thiocyanate [periplasm] <=> Thiocyanate [cytosol]
   Genes: none (spontaneous)

294. Thymidine transport in via proton symport (periplasm) (THMDt2pp)
   H+ [periplasm] + Thymidine [periplasm] => H+ [cytosol] + Thymidine [cytosol]
   Genes: EOLJMFIJ_00322 or EOLJMFIJ_00837 or EOLJMFIJ_01245

295. Thiamine transport via ABC system (periplasm) (THMabcpp)
   ATP [cytosol] + H2O [cytosol] + Thiamin [periplasm] => ADP [cytosol] + H+ [cytosol] + Phosphate [cytosol] + Thiamin [cytosol]
   Genes: EOLJMFIJ_02800 and EOLJMFIJ_02801 and EOLJMFIJ_02802

296. Thymine transport out via proton antiport (periplasm) (THYMt3pp)
   H+ [periplasm] + Thymine [cytosol] => H+ [cytosol] + Thymine [periplasm]

297. Trinitrotoluene transport via diffusion  periplasm to cytosol  irreversible (TNTtpp)
   2 4 6 Trinitrotoluene [periplasm] => 2 4 6 Trinitrotoluene [cytosol]

298. Tetracycline transport (TTRCYCt2pp)
   H+ [periplasm] + Tetracycline [periplasm] => H+ [cytosol] + Tetracycline [cytosol]

299. Uric acid transporter (URATEtpp)
   H+ [periplasm] + Urate [periplasm] => H+ [cytosol] + Urate [cytosol]

300. Urea transport via facilitate diffusion (periplasm) (UREAtpp)
   Urea [periplasm] <=> Urea [cytosol]
   Genes: EOLJMFIJ_04499

301. Uridine transport in via proton symport (periplasm) (URIt2pp)
   H+ [periplasm] + Uridine [periplasm] => H+ [cytosol] + Uridine [cytosol]
   Genes: EOLJMFIJ_00322 or EOLJMFIJ_01245

302. Vanillateproton symport transport (VANKpp)
   H+ [periplasm] + Vanillate [periplasm] => H+ [cytosol] + Vanillate [cytosol]
   Genes: EOLJMFIJ_03967

303. Vanillinproton symport transport (VNLNpp)
   H+ [periplasm] + Vanillin [periplasm] => H+ [cytosol] + Vanillin [cytosol]
   Genes: EOLJMFIJ_03967

304. Xanthine transport in via proton symport (periplasm) (XANt2pp)
   H+ [periplasm] + Xanthine [periplasm] => H+ [cytosol] + Xanthine [cytosol]
   Genes: EOLJMFIJ_02585

305. Xanthine reversible transport (periplasm) (XANtpp)
   Xanthine [periplasm] <=> Xanthine [cytosol]

306. Xanthosine transport via proton symport (periplasm) (XTSNt2rpp)
   H+ [periplasm] + Xanthosine [periplasm] => H+ [cytosol] + Xanthosine [cytosol]
   Genes: EOLJMFIJ_03776

307. L-xylulose transport in via proton symport (periplasm) (XYLUt2pp)
   H+ [periplasm] + L-Xylulose [periplasm] => H+ [cytosol] + L-Xylulose [cytosol]

308. D-xylose transport via ABC system (periplasm) (XYLabcpp)
   ATP [cytosol] + H2O [cytosol] + D-Xylose [periplasm] => ADP [cytosol] + H+ [cytosol] + Phosphate [cytosol] + D-Xylose [cytosol]
   Genes: EOLJMFIJ_02503 or (EOLJMFIJ_02503 and EOLJMFIJ_02504 and EOLJMFIJ_02505)

309. Zinc transport out via antiport (periplasm) (ZN2t4pp)
   H+ [periplasm] + Potassium [periplasm] + Zinc [cytosol] => H+ [cytosol] + Potassium [cytosol] + Zinc [periplasm]
   Genes: EOLJMFIJ_01195

310. 4-hydroxybenzoate transport out via antiporter (4HBZt3pp)
   4-Hydroxybenzoate [cytosol] + H+ [periplasm] => 4-Hydroxybenzoate [periplasm] + H+ [cytosol]
   Genes: EOLJMFIJ_00036 and EOLJMFIJ_00037

311. UHBZ1t LPAREN pp RPAREN (UHBZ1t_pp)
   4-Hydroxybenzoate [periplasm] + H+ [periplasm] => 4-Hydroxybenzoate [cytosol] + H+ [cytosol]
   Genes: EOLJMFIJ_02539

312. Autoinducer-2 ABC transporter (AI2abcpp)
   ATP [cytosol] + H2O [cytosol] + (2R,4S)-2-methyl-2,3,3,4-tetrahydroxytetrahydrofuran [periplasm] => ADP [cytosol] + H+ [cytosol] + (2R,4S)-2-methyl-2,3,3,4-tetrahydroxytetrahydrofuran [cytosol] + Phosphate [cytosol]
   Genes: EOLJMFIJ_00190 and EOLJMFIJ_00191 and EOLJMFIJ_00192 and EOLJMFIJ_00193

313. Quorum signal AI-2 exporter (AI2tpp)
   (2R,4S)-2-methyl-2,3,3,4-tetrahydroxytetrahydrofuran [cytosol] => (2R,4S)-2-methyl-2,3,3,4-tetrahydroxytetrahydrofuran [periplasm]
   Genes: EOLJMFIJ_01104

314. L-alanine transport via ABC system (periplasm) (ALAabcpp)
   L-Alanine [periplasm] + ATP [cytosol] + H2O [cytosol] => ADP [cytosol] + L-Alanine [cytosol] + H+ [cytosol] + Phosphate [cytosol]
   Genes: (EOLJMFIJ_03473 and EOLJMFIJ_03477 and EOLJMFIJ_03478 and EOLJMFIJ_03479) or (EOLJMFIJ_03473 and EOLJMFIJ_03476 and EOLJMFIJ_03477 and EOLJMFIJ_03478 and EOLJMFIJ_03479)

315. L-alanine export via facilited diffusion (ALAtpp)
   L-Alanine [cytosol] => L-Alanine [periplasm]
   Genes: EOLJMFIJ_04232

316. L-alanine transport in via proton symport (periplasm) (ALAt2pp)
   L-Alanine [periplasm] + H+ [periplasm] => L-Alanine [cytosol] + H+ [cytosol]
   Genes: EOLJMFIJ_03757 or EOLJMFIJ_04619

317. L-alanine transport in via sodium symport (periplasm) (ALAt4pp)
   L-Alanine [periplasm] + Sodium [periplasm] => L-Alanine [cytosol] + Sodium [cytosol]
   Genes: EOLJMFIJ_02753

318. L-arabinose transport via ABC system (periplasm) (ARBabcpp), EC 3.6.3.17
   L-Arabinose [periplasm] + ATP [cytosol] + H2O [cytosol] => ADP [cytosol] + L-Arabinose [cytosol] + H+ [cytosol] + Phosphate [cytosol]
   Genes: (EOLJMFIJ_02101 and EOLJMFIJ_02102 and EOLJMFIJ_02103) or (EOLJMFIJ_02101 and EOLJMFIJ_02103 and EOLJMFIJ_03848)

319. L-arabinose transport via proton antiport (periplasm) (ARBt3ipp)
   L-Arabinose [cytosol] + H+ [periplasm] => L-Arabinose [periplasm] + H+ [cytosol]
   Genes: EOLJMFIJ_01030 or EOLJMFIJ_01636 or EOLJMFIJ_03092

320. L-arabinose transport via proton symport (periplasm) (ARBt2rpp)
   L-Arabinose [periplasm] + H+ [periplasm] => L-Arabinose [cytosol] + H+ [cytosol]
   Genes: EOLJMFIJ_00430

321. Lysine/Cadaverine antiporter (periplasm) (CADVtpp)
   1,5-Diaminopentane [cytosol] + H+ [periplasm] + L-Lysine [periplasm] => 1,5-Diaminopentane [periplasm] + H+ [cytosol] + L-Lysine [cytosol]

322. L-lysine transport out via proton antiport (cytoplasm to periplasm) (LYSt3pp)
   H+ [periplasm] + L-Lysine [cytosol] => H+ [cytosol] + L-Lysine [periplasm]
   Genes: EOLJMFIJ_00368 or EOLJMFIJ_00664 or EOLJMFIJ_01684

323. L-lysine transport via ABC system (periplasm) (LYSabcpp), EC 3.6.3.21
   ATP [cytosol] + H2O [cytosol] + L-Lysine [periplasm] => ADP [cytosol] + H+ [cytosol] + L-Lysine [cytosol] + Phosphate [cytosol]
   Genes: EOLJMFIJ_00802 or EOLJMFIJ_01009 or EOLJMFIJ_02978 or (EOLJMFIJ_00800 and EOLJMFIJ_03124) or (EOLJMFIJ_00801 and EOLJMFIJ_00802) or (EOLJMFIJ_01286 and EOLJMFIJ_01288 and EOLJMFIJ_01289 and EOLJMFIJ_01290)

324. L-lysine transport in via proton symport (periplasm) (LYSt2pp)
   H+ [periplasm] + L-Lysine [periplasm] => H+ [cytosol] + L-Lysine [cytosol]
   Genes: EOLJMFIJ_01402

325. Choline transport via ABC system (periplasm) (CHLabcpp)
   ATP [cytosol] + Choline [periplasm] + H2O [cytosol] => ADP [cytosol] + Choline [cytosol] + H+ [cytosol] + Phosphate [cytosol]
   Genes: (EOLJMFIJ_01117 and EOLJMFIJ_01118 and EOLJMFIJ_01119) or (EOLJMFIJ_01117 and EOLJMFIJ_01119 and EOLJMFIJ_01120) or (EOLJMFIJ_01429 and EOLJMFIJ_01430 and EOLJMFIJ_01431) or (EOLJMFIJ_01428 and EOLJMFIJ_01429 and EOLJMFIJ_01430 and EOLJMFIJ_01431)

326. Choline transport via proton antiport (periplasm) (CHLt3pp)
   Choline [cytosol] + H+ [periplasm] => Choline [periplasm] + H+ [cytosol]
   Genes: EOLJMFIJ_04715

327. Choline transport via proton symport (periplasm) (CHLt2pp)
   Choline [periplasm] + H+ [periplasm] => Choline [cytosol] + H+ [cytosol]
   Genes: EOLJMFIJ_03236

328. Citrate transport out via proton antiport (periplasm) (CITt3pp)
   Citrate [cytosol] + H+ [periplasm] => Citrate [periplasm] + H+ [cytosol]

329. Citrate proton symport periplasm (CITt_kt)
   Citrate [periplasm] + H+ [periplasm] => Citrate [cytosol] + H+ [cytosol]
   Genes: EOLJMFIJ_02009

330. Citrate transport periplasm (CITtupp)
   Citrate [periplasm] => Citrate [cytosol]
   Genes: EOLJMFIJ_01337 and EOLJMFIJ_01338 and EOLJMFIJ_01339

331. D-carnitine transport via ABC system (periplasm) (CRNDabcpp)
   ATP [cytosol] + D-Carnitine [periplasm] + H2O [cytosol] => ADP [cytosol] + D-Carnitine [cytosol] + H+ [cytosol] + Phosphate [cytosol]
   Genes: (EOLJMFIJ_04239 and EOLJMFIJ_04240) or (EOLJMFIJ_04239 and EOLJMFIJ_04240 and EOLJMFIJ_04241)

332. L-carnitine/D-carnitine antiporter (periplasm) (CRNt8pp)
   D-Carnitine [cytosol] + L-Carnitine [periplasm] => D-Carnitine [periplasm] + L-Carnitine [cytosol]

333. D-carnitine outward transport (H+ antiport) (CRNDt2rpp)
   D-Carnitine [periplasm] + H+ [periplasm] => D-Carnitine [cytosol] + H+ [cytosol]
   Genes: EOLJMFIJ_02756 or EOLJMFIJ_04358

334. L-cysteine export via ABC system (cytoplasm to periplasm) (CYSabc2pp), EC 3.6.3.21
   ATP [cytosol] + L-Cysteine [cytosol] + H2O [cytosol] => ADP [cytosol] + L-Cysteine [periplasm] + H+ [cytosol] + Phosphate [cytosol]
   Genes: EOLJMFIJ_00677 and EOLJMFIJ_00678

335. L-cysteine uptake via ABC system (periplasm) (CYSabcpp), EC 3.6.3.21
   ATP [cytosol] + L-Cysteine [periplasm] + H2O [cytosol] => ADP [cytosol] + L-Cysteine [cytosol] + H+ [cytosol] + Phosphate [cytosol]
   Genes: (EOLJMFIJ_00801 and EOLJMFIJ_01010 and EOLJMFIJ_02978) or (EOLJMFIJ_02054 and EOLJMFIJ_02056 and EOLJMFIJ_02057)

336. L-cysteine export via facilitated transport (CYStpp)
   L-Cysteine [cytosol] => L-Cysteine [periplasm]
   Genes: EOLJMFIJ_02023 or EOLJMFIJ_03097 or EOLJMFIJ_03115

337. D-arabinose transport via ABC system (periplasm) (DARBabcpp)
   D Arabinose [periplasm] + ATP [cytosol] + H2O [cytosol] => ADP [cytosol] + D Arabinose [cytosol] + H+ [cytosol] + Phosphate [cytosol]
   Genes: EOLJMFIJ_02101 and EOLJMFIJ_02102 and EOLJMFIJ_02103

338. D-arabinose transport via proton antiport (periplasm) (DARBt3ipp)
   D Arabinose [cytosol] + H+ [periplasm] => D Arabinose [periplasm] + H+ [cytosol]
   Genes: EOLJMFIJ_01636 or EOLJMFIJ_03092

339. D-arabinose transport via proton symport (periplasm) (DARBt2rpp)
   D Arabinose [periplasm] + H+ [periplasm] => D Arabinose [cytosol] + H+ [cytosol]
   Genes: EOLJMFIJ_00430

340. Iron (II) transport via ABC system (GTP) (periplasm) (FE2Gabcpp)
   Fe2+ [periplasm] + GTP [cytosol] + H2O [cytosol] => Fe2+ [cytosol] + GDP [cytosol] + H+ [cytosol] + Phosphate [cytosol]
   Genes: EOLJMFIJ_03862

341. Iron(II) transport out via antiport (periplasm) (FE2t4pp)
   Fe2+ [cytosol] + H+ [periplasm] + Potassium [periplasm] => Fe2+ [periplasm] + H+ [cytosol] + Potassium [cytosol]
   Genes: EOLJMFIJ_01195

342. Formate transport via proton symport (uptake only, periplasm) (FORt2pp)
   Formate [periplasm] + H+ [periplasm] => Formate [cytosol] + H+ [cytosol]
   Genes: EOLJMFIJ_00693

343. Formate transport via diffusion (cytoplasm to periplasm) (FORtppi)
   Formate [cytosol] => Formate [periplasm]
   Genes: EOLJMFIJ_00693

344. Oxalate:Formate antiporter (periplasm) (OXFOt4pp)
   Formate [cytosol] + Oxalate [periplasm] <=> Formate [periplasm] + Oxalate [cytosol]
   Genes: EOLJMFIJ_02479

345. Glycine betaine transport via ABC system (periplasm) (GLYBabcpp)
   ATP [cytosol] + Glycine betaine [periplasm] + H2O [cytosol] => ADP [cytosol] + Glycine betaine [cytosol] + H+ [cytosol] + Phosphate [cytosol]
   Genes: (EOLJMFIJ_01117 and EOLJMFIJ_01118 and EOLJMFIJ_01119) or (EOLJMFIJ_01117 and EOLJMFIJ_01119 and EOLJMFIJ_01120) or (EOLJMFIJ_01429 and EOLJMFIJ_01430 and EOLJMFIJ_01431) or (EOLJMFIJ_04239 and EOLJMFIJ_04240 and EOLJMFIJ_04241) or (EOLJMFIJ_01428 and EOLJMFIJ_01429 and EOLJMFIJ_01430 and EOLJMFIJ_01431)

346. Glycine betaine transport via proton antiport (periplasm) (GLYBt3pp)
   Glycine betaine [cytosol] + H+ [periplasm] => Glycine betaine [periplasm] + H+ [cytosol]
   Genes: EOLJMFIJ_04715

347. Glycine betaine transport via proton symport (periplasm) (GLYBt2pp)
   Glycine betaine [periplasm] + H+ [periplasm] => Glycine betaine [cytosol] + H+ [cytosol]
   Genes: EOLJMFIJ_04358

348. Glycine transport in via proton symport (periplasm) (GLYt2pp)
   Glycine [periplasm] + H+ [periplasm] => Glycine [cytosol] + H+ [cytosol]
   Genes: EOLJMFIJ_03757 or EOLJMFIJ_04619

349. Glycine transport via facillitated diffusion (GLYtpp)
   Glycine [cytosol] <=> Glycine [periplasm]
   Genes: EOLJMFIJ_04499

350. Glycine transport in via sodium symport (periplasm) (GLYt4pp)
   Glycine [periplasm] + Sodium [periplasm] => Glycine [cytosol] + Sodium [cytosol]
   Genes: EOLJMFIJ_02753

351. Guanosine transport in via proton symport (periplasm) (GSNt2pp)
   Guanosine [periplasm] + H+ [periplasm] => Guanosine [cytosol] + H+ [cytosol]
   Genes: EOLJMFIJ_00322

352. Guanosine transport out via proton antiport (periplasm) (GSNt3pp)
   Guanosine [cytosol] + H+ [periplasm] => Guanosine [periplasm] + H+ [cytosol]
   Genes: EOLJMFIJ_02623

353. Glutathione export via ABC system (cytoplasm to periplasm) (GTHRDabc2pp)
   ATP [cytosol] + Reduced glutathione [cytosol] + H2O [cytosol] => ADP [cytosol] + Reduced glutathione [periplasm] + H+ [cytosol] + Phosphate [cytosol]
   Genes: EOLJMFIJ_01785 or (EOLJMFIJ_00677 and EOLJMFIJ_00678)

354. Reduced glutathione via ABC system (periplasm) (GTHRDabcpp)
   ATP [cytosol] + Reduced glutathione [periplasm] + H2O [cytosol] => ADP [cytosol] + Reduced glutathione [cytosol] + H+ [cytosol] + Phosphate [cytosol]
   Genes: EOLJMFIJ_00596 and EOLJMFIJ_00597 and EOLJMFIJ_00598 and EOLJMFIJ_00599

355. L-isoleucine transport via ABC system (periplasm) (ILEabcpp)
   ATP [cytosol] + H2O [cytosol] + L-Isoleucine [periplasm] => ADP [cytosol] + H+ [cytosol] + L-Isoleucine [cytosol] + Phosphate [cytosol]
   Genes: EOLJMFIJ_00533 or (EOLJMFIJ_03476 and EOLJMFIJ_03479) or (EOLJMFIJ_00003 and EOLJMFIJ_00004 and EOLJMFIJ_00005 and EOLJMFIJ_00006) or (EOLJMFIJ_03473 and EOLJMFIJ_03477 and EOLJMFIJ_03478 and EOLJMFIJ_03479) or (EOLJMFIJ_02085 and EOLJMFIJ_02086 and EOLJMFIJ_02087 and EOLJMFIJ_02088 and EOLJMFIJ_02089) or (EOLJMFIJ_03473 and EOLJMFIJ_03476 and EOLJMFIJ_03477 and EOLJMFIJ_03478 and EOLJMFIJ_03479)

356. L-isoleucine transport out via proton antiport (periplasm) (ILEt3pp)
   H+ [periplasm] + L-Isoleucine [cytosol] => H+ [cytosol] + L-Isoleucine [periplasm]
   Genes: EOLJMFIJ_04725

357. L-isoleucine reversible transport via proton symport (periplasm) (ILEt2rpp)
   H+ [periplasm] + L-Isoleucine [periplasm] => H+ [cytosol] + L-Isoleucine [cytosol]
   Genes: EOLJMFIJ_01730

358. Inosine transport in via proton symport (periplasm) (INSt2pp)
   H+ [periplasm] + Inosine [periplasm] => H+ [cytosol] + Inosine [cytosol]
   Genes: EOLJMFIJ_00322 or EOLJMFIJ_01245 or EOLJMFIJ_03776

359. Inosine transport out via proton antiport (perisplasm) (INSt3pp)
   H+ [periplasm] + Inosine [cytosol] => H+ [cytosol] + Inosine [periplasm]
   Genes: EOLJMFIJ_02623

360. Lactose transport via proton aniport (periplasm) (LCTSt3ipp)
   H+ [periplasm] + Lactose [cytosol] => H+ [cytosol] + Lactose [periplasm]
   Genes: EOLJMFIJ_01030 or EOLJMFIJ_01395 or EOLJMFIJ_01636 or EOLJMFIJ_02807 or EOLJMFIJ_03092

361. Lactose transport via proton symport (periplasm) (LCTStpp)
   H+ [periplasm] + Lactose [periplasm] => H+ [cytosol] + Lactose [cytosol]
   Genes: EOLJMFIJ_04525

362. L-leucine transport via ABC system (periplasm) (LEUabcpp)
   ATP [cytosol] + H2O [cytosol] + L-Leucine [periplasm] => ADP [cytosol] + H+ [cytosol] + L-Leucine [cytosol] + Phosphate [cytosol]
   Genes: EOLJMFIJ_00533 or (EOLJMFIJ_03476 and EOLJMFIJ_03479) or (EOLJMFIJ_00003 and EOLJMFIJ_00004 and EOLJMFIJ_00005 and EOLJMFIJ_00006) or (EOLJMFIJ_03473 and EOLJMFIJ_03477 and EOLJMFIJ_03478 and EOLJMFIJ_03479) or (EOLJMFIJ_03475 and EOLJMFIJ_03477 and EOLJMFIJ_03478 and EOLJMFIJ_03479) or (EOLJMFIJ_02085 and EOLJMFIJ_02086 and EOLJMFIJ_02087 and EOLJMFIJ_02088 and EOLJMFIJ_02089) or (EOLJMFIJ_03473 and EOLJMFIJ_03476 and EOLJMFIJ_03477 and EOLJMFIJ_03478 and EOLJMFIJ_03479) or (EOLJMFIJ_03475 and EOLJMFIJ_03476 and EOLJMFIJ_03477 and EOLJMFIJ_03478 and EOLJMFIJ_03479)

363. L-leucine transport out via proton antiport (periplasm) (LEUt3pp)
   H+ [periplasm] + L-Leucine [cytosol] => H+ [cytosol] + L-Leucine [periplasm]
   Genes: EOLJMFIJ_02285 or EOLJMFIJ_04725

364. L-leucine reversible transport via proton symport (periplasm) (LEUt2rpp)
   H+ [periplasm] + L-Leucine [periplasm] => H+ [cytosol] + L-Leucine [cytosol]
   Genes: EOLJMFIJ_01730

365. Melibiose transport in via symport (periplasm) (MELIBt2pp)
   H+ [periplasm] + Melibiose [periplasm] => H+ [cytosol] + Melibiose [cytosol]
   Genes: EOLJMFIJ_03644 or EOLJMFIJ_04525

366. Melibiose transport in via antiport (periplasm) (MELIBt3ipp)
   H+ [periplasm] + Melibiose [cytosol] => H+ [cytosol] + Melibiose [periplasm]
   Genes: EOLJMFIJ_01030 or EOLJMFIJ_01636 or EOLJMFIJ_03092

367. L-methionine transport via ABC system (periplasm) (METabcpp)
   ATP [cytosol] + H2O [cytosol] + L-Methionine [periplasm] => ADP [cytosol] + H+ [cytosol] + L-Methionine [cytosol] + Phosphate [cytosol]
   Genes: EOLJMFIJ_03469 or (EOLJMFIJ_02929 and EOLJMFIJ_02931) or (EOLJMFIJ_02929 and EOLJMFIJ_02930 and EOLJMFIJ_02931) or (EOLJMFIJ_00003 and EOLJMFIJ_00004 and EOLJMFIJ_00005 and EOLJMFIJ_00006)

368. L-methionine tranport out via proton antiport (periplasm) (METt3pp)
   H+ [periplasm] + L-Methionine [cytosol] => H+ [cytosol] + L-Methionine [periplasm]
   Genes: EOLJMFIJ_02285 or EOLJMFIJ_04725

369. Manganese transport in via permease (no H+) (MN2tipp)
   Manganese [cytosol] => Manganese [periplasm]
   Genes: EOLJMFIJ_02188

370. Manganese (Mn+2) transport in via proton symport (periplasm) (MNt2pp)
   H+ [periplasm] + Manganese [periplasm] => H+ [cytosol] + Manganese [cytosol]
   Genes: EOLJMFIJ_01246 or EOLJMFIJ_04371

371. L-phenylalanine reversible transport via proton symport (periplasm) (PHEt2rpp)
   H+ [periplasm] + L-Phenylalanine [periplasm] => H+ [cytosol] + L-Phenylalanine [cytosol]
   Genes: EOLJMFIJ_01887 or EOLJMFIJ_02850 or EOLJMFIJ_02995 or EOLJMFIJ_03456

372. L-phenylalanine transport out (periplasm) (PHEtipp)
   L-Phenylalanine [cytosol] => L-Phenylalanine [periplasm]
   Genes: EOLJMFIJ_02995

373. L-serine reversible transport via proton symport (periplasm) (SERt2rpp)
   H+ [periplasm] + L-Serine [periplasm] => H+ [cytosol] + L-Serine [cytosol]
   Genes: EOLJMFIJ_00161 or EOLJMFIJ_00422 or EOLJMFIJ_04455

374. L-serine export via facilitated transport (SERtpp)
   L-Serine [cytosol] => L-Serine [periplasm]
   Genes: EOLJMFIJ_03097

375. L-serine via sodium symport (periplasm) (SERt4pp)
   Sodium [periplasm] + L-Serine [periplasm] => Sodium [cytosol] + L-Serine [cytosol]
   Genes: EOLJMFIJ_00182

376. Spermidine transport via ABC system (periplasm) (SPMDabcpp), EC 3.6.3.31
   ATP [cytosol] + H2O [cytosol] + Spermidine [periplasm] => ADP [cytosol] + H+ [cytosol] + Phosphate [cytosol] + Spermidine [cytosol]
   Genes: EOLJMFIJ_00413 or (EOLJMFIJ_02951 and EOLJMFIJ_02952) or (EOLJMFIJ_02951 and EOLJMFIJ_02952 and EOLJMFIJ_02954) or (EOLJMFIJ_02951 and EOLJMFIJ_02952 and EOLJMFIJ_02953 and EOLJMFIJ_02954) or (EOLJMFIJ_04028 and EOLJMFIJ_04029 and EOLJMFIJ_04030 and EOLJMFIJ_04031)

377. Spermidine transport out via proton antiport (periplasm) (SPMDt3pp)
   H+ [periplasm] + Spermidine [cytosol] => H+ [cytosol] + Spermidine [periplasm]
   Genes: EOLJMFIJ_01105 and EOLJMFIJ_01106

378. L-threonine transport via ABC system (periplasm) (THRabcpp)
   ATP [cytosol] + H2O [cytosol] + L-Threonine [periplasm] => ADP [cytosol] + H+ [cytosol] + Phosphate [cytosol] + L-Threonine [cytosol]
   Genes: (EOLJMFIJ_03476 and EOLJMFIJ_03479) or (EOLJMFIJ_03473 and EOLJMFIJ_03477 and EOLJMFIJ_03478 and EOLJMFIJ_03479) or (EOLJMFIJ_03473 and EOLJMFIJ_03476 and EOLJMFIJ_03477 and EOLJMFIJ_03478 and EOLJMFIJ_03479)

379. L-threonine efflux transport via proton antiport (periplasm) (THRt2pp)
   H+ [periplasm] + L-Threonine [cytosol] => H+ [cytosol] + L-Threonine [periplasm]
   Genes: EOLJMFIJ_00570 or EOLJMFIJ_03621 or EOLJMFIJ_04596

380. L-threonine reversible transport via proton symport (periplasm) (THRt2rpp)
   H+ [periplasm] + L-Threonine [periplasm] => H+ [cytosol] + L-Threonine [cytosol]
   Genes: EOLJMFIJ_00161

381. L-threonine  via sodium symport (periplasm) (THRt4pp)
   Sodium [periplasm] + L-Threonine [periplasm] => Sodium [cytosol] + L-Threonine [cytosol]
   Genes: EOLJMFIJ_00182

382. L-tryptophan reversible transport via proton symport (periplasm) (TRPt2rpp)
   H+ [periplasm] + L-Tryptophan [periplasm] => H+ [cytosol] + L-Tryptophan [cytosol]
   Genes: EOLJMFIJ_00124 or EOLJMFIJ_02850 or EOLJMFIJ_02995 or EOLJMFIJ_03456

383. L-tryptophan transport out (periplasm) (TRPtipp)
   L-Tryptophan [cytosol] => L-Tryptophan [periplasm]
   Genes: EOLJMFIJ_02995

384. L-tyrosine reversible transport via proton symport (periplasm) (TYRt2rpp)
   H+ [periplasm] + L-Tyrosine [periplasm] => H+ [cytosol] + L-Tyrosine [cytosol]
   Genes: EOLJMFIJ_01887 or EOLJMFIJ_02091 or EOLJMFIJ_02850 or EOLJMFIJ_02995 or EOLJMFIJ_03456

385. L-tyrosine transport out (periplasm) (TYRtipp)
   L-Tyrosine [cytosol] => L-Tyrosine [periplasm]
   Genes: EOLJMFIJ_02995

386. Uracil transport in via proton symport (periplasm) (URAt2pp)
   H+ [periplasm] + Uracil [periplasm] => H+ [cytosol] + Uracil [cytosol]
   Genes: EOLJMFIJ_00825 or EOLJMFIJ_03828

387. Uracil export via facillitated diffusion (periplasm) (URAtpp)
   Uracil [cytosol] => Uracil [periplasm]

388. L-valine transport via ABC system (periplasm) (VALabcpp)
   ATP [cytosol] + H2O [cytosol] + L-Valine [periplasm] => ADP [cytosol] + H+ [cytosol] + Phosphate [cytosol] + L-Valine [cytosol]
   Genes: EOLJMFIJ_00533 or (EOLJMFIJ_03476 and EOLJMFIJ_03479) or (EOLJMFIJ_00003 and EOLJMFIJ_00004 and EOLJMFIJ_00005 and EOLJMFIJ_00006) or (EOLJMFIJ_03473 and EOLJMFIJ_03477 and EOLJMFIJ_03478 and EOLJMFIJ_03479) or (EOLJMFIJ_02085 and EOLJMFIJ_02086 and EOLJMFIJ_02087 and EOLJMFIJ_02088 and EOLJMFIJ_02089) or (EOLJMFIJ_03473 and EOLJMFIJ_03476 and EOLJMFIJ_03477 and EOLJMFIJ_03478 and EOLJMFIJ_03479)

389. L-valine transport out via proton antiport (periplasm) (VALt3pp)
   H+ [periplasm] + L-Valine [cytosol] => H+ [cytosol] + L-Valine [periplasm]
   Genes: EOLJMFIJ_03175 or EOLJMFIJ_04725

390. L-valine reversible transport via proton symport (periplasm) (VALt2rpp)
   H+ [periplasm] + L-Valine [periplasm] => H+ [cytosol] + L-Valine [cytosol]
   Genes: EOLJMFIJ_01730 or EOLJMFIJ_03175